Methionine Metabolism in an organism or community that the file does not name
Subsystem of E. coli iJR904 (bioasp/meneco-pp), a genome-scale metabolic model of an organism or community that the file does not name. It holds 11 reactions.
The model file names no subsystems; reactions are grouped by the subsystem or pathway that their identifiers have in BiGG, VMH, KEGG or MetaCyc, so a group may be only a fragment of its pathway.

1. 4,5-dihydroxy-2,3-pentanedione cyclization (spontaneous) (DHPTDCs)
   4,5-dihydroxy-2,3-pentanedione => H2O + 4-hydroxy-5-methyl-3(2H)-furanone  (cytosol)

2. O-succinylhomoserine lyase (L-cysteine) (SHSL1), EC 2.5.1.48
   cys-L + O-Succinyl-L-homoserine => Succinate + H+ + cyst-L  (cytosol)

3. Cystathionine b-lyase (CYSTL), EC 4.4.1.8
   cyst-L + H2O => Pyruvate + hcys-L + Ammonium  (cytosol)

4. Homocysteine S-methyltransferase (HCYSMT), EC 2.1.1, 2.1.1.10
   S-Adenosyl-L-methionine + hcys-L => H+ + met-L + S-Adenosyl-L-homocysteine  (cytosol)

5. S-adenosylhomocysteine nucleosidase (AHCYSNS), EC 3.2.2.9
   S-Adenosyl-L-homocysteine + H2O => S-Ribosyl-L-homocysteine + Adenine  (cytosol)

6. Methionine oxidation (spontaneous) (METOX1s)
   Hydrogen peroxide + met-L => metsox-S-L + H2O  (cytosol)

7. L-methionine-S-oxide reductase (METSOXR1), EC 1.8.4.13, 1.8.4.14
   metsox-S-L + Reduced thioredoxin => H2O + Oxidized thioredoxin + met-L  (cytosol)

8. Methionine oxidation 2 (spontaneous) (METOX2s)
   Hydrogen peroxide + met-L => metsox-R-L + H2O  (cytosol)

9. L-methionine-R-sulfoxide reductase (METSOXR2), EC 1.8.4.14
   metsox-R-L + Reduced thioredoxin => H2O + Oxidized thioredoxin + met-L  (cytosol)

10. Homocysteine Methyltransferase (HCYSMT2), EC 2.1.1.10
   hcys-L + S-Methyl-L-methionine => H+ + 2 met-L  (cytosol)

11. Methionine synthase (METS), EC 2.1.1.13
   5-Methyltetrahydrofolate + hcys-L => H+ + 5,6,7,8-Tetrahydrofolate + met-L  (cytosol)